TYROSINE METABOLISM in an organism or community that the file does not name
Subsystem of iCHO_K1_used (KontoravdiLab/Bilevel-strain-design), a genome-scale metabolic model of an organism or community that the file does not name. It holds 12 reactions and 16 genes.

reaction | equation | compartment | EC | gene rule | PMID
NRPPHRSULT: Norepinephrine Sulfotransferase | 3'-Phosphoadenosine 5'-phosphosulfate; (2R,3S,4R,5R)-5-(6-amino-9H-purin-9-yl)-4-hydroxy-2-({[(sulfonatooxy)phosphinato]oxy}methyl)oxolan-3-yl phosphate + Norepinephrine -> proton + adenosine 3',5'-bismonophosphate(4-) + Sulfate derivative of norepinephrine | cytosol | - | (100769643) or (100764411) or (100773186) | -
TYROX: L-Tyrosine oxidase | O2 + H2O + L-tyrosine -> Ammonium + Hydrogen peroxide + 3-(4-hydroxyphenyl)pyruvate | cytosol | 1.4.3.2 | - | -
TYRTA: tyrosine transaminase | 2-Oxoglutarate + L-tyrosine <-> L-glutamate(1-) + 3-(4-hydroxyphenyl)pyruvate | cytosol | 2.6.1.1, 2.6.1.5, 2.6.1.57 | (100762297) or (100750547) | -
TYRTAm: tyrosine transaminase, mitochondrial | 2-Oxoglutarate + L-tyrosine <-> L-glutamate(1-) + 3-(4-hydroxyphenyl)pyruvate | mitochondrion | - | (100754678) or (100762838) | -
41R2A1H12BOOX: 4-[(1R)-2-Amino-1-hydroxyethyl]-1,2-benzenediol:oxygen oxidoreductase(deaminating)(flavin-containing) | O2 + H2O + Norepinephrine -> Ammonium + Hydrogen peroxide + 3,4-Dihydroxymandelaldehyde | cytosol | 1.4.3.4 | (100760815) or (100759648) | -
34DHOXPEGOX: 3,4-Dihydroxyphenylethyleneglycol:NAD+ oxidoreductase | proton + NADH(2-) + 3,4-Dihydroxymandelaldehyde <-> NAD(1-) + 3,4-Dihydroxyphenylethyleneglycol | cytosol | 1.1.1.1 | (100760081) or (100767633) or (100767929) or (100759594) or (100767061) or (100759210) | -
FALDH: formaldehyde dehydrogenase | NAD(1-) + Reduced glutathione + formaldehyde <-> proton + NADH(2-) + S-formylglutathionate(1-) | cytosol | 1.1.1.284, 1.2.1.1 | 100767929 | -
SFGTH: S-Formylglutathione hydralase | H2O + S-formylglutathionate(1-) -> proton + Formate + Reduced glutathione | cytosol | - | 100774799 | -
RE3198C: RE3198 | proton + NADH(2-) + L-dopachromate <-> NAD(1-) + 2-Carboxy-2,3-dihydro-5,6-dihydroxyindole | cytosol | - | - | -
DOPACHRMISO: L-dopachrome isomerase 1 | O2 + 2 2-Carboxy-2,3-dihydro-5,6-dihydroxyindole -> 2 H2O + 2 L-dopachromate | cytosol | - | - | -
RE0912C: RE0912 | 3'-Phosphoadenosine 5'-phosphosulfate; (2R,3S,4R,5R)-5-(6-amino-9H-purin-9-yl)-4-hydroxy-2-({[(sulfonatooxy)phosphinato]oxy}methyl)oxolan-3-yl phosphate + 3,3'-diiodo-L-thyronine -> proton + adenosine 3',5'-bismonophosphate(4-) + 3,3'-diiodo-L-thyronine 4'-O-sulfate | cytosol | - | 100773186 | -
RE0908C: RE0908 | H2O + 3,3'-diiodo-L-thyronine 4'-O-sulfate <-> proton + sulfate + 3,3'-diiodo-L-thyronine | cytosol | - | - | -

Genes: 100760081, 100767633, 100767929, 100759594, 100767061, 100759210, 100769643, 100764411, 100773186, 100762297, 100750547, 100754678, 100762838, 100760815, 100759648, 100774799